# Biosynthesis of amino acids - Roseateles depolymerans
KEGG pathway rdp01230
Organism: Roseateles depolymerans (Prokaryotes > Bacteria > Betaproteobacteria > Roseateles)
Projected from a reference pathway through KEGG orthologs, so not all of it need apply to this organism.
Class: Pathway map

This map presents a modular architecture of the biosynthesis pathways of twenty amino acids, which may be viewed as consisting of the core part and its extensions. The core part is the KEGG module for conversion of three-carbon compounds from glyceraldehyde-3P to pyruvate, together with the pathways around serine and glycine. This KEGG module is the most conserved one in the KEGG MODULE database and is found in almost all the completely sequenced genomes. The extensions are the pathways containing the reaction modules RM001, RM033, RM032, and RM002 for biosynthesis of branched-chain amino acids (left) and basic amino acids (bottom), and the pathways for biosynthesis of histidine and aromatic amino acids (top right). It is interesting to note that the so-called essential amino acids that cannot be synthesized in human and other organisms generally appear in these extensions. Furthermore, the bottom extension of basic amino acids appears to be most divergent containing multiple pathways for lysine biosynthesis and multiple gene sets for arginine biosynthesis.

## Valine/isoleucine biosynthesis, pyruvate => valine / 2-oxobutanoate => isoleucine (module M00019, complete in this genome)
(1) Pyruvate => (S)-2-Acetolactate. (S)-2-Acetolactate + CO2 <=> 2 Pyruvate (R00226, EC 2.2.1.6). Catalysed by acetolactate synthase I/II/III large subunit: RD2015_1439, RD2015_3404; acetolactate synthase I/III small subunit: RD2015_1440.
(2) (S)-2-Acetolactate <=> 3-Hydroxy-3-methyl-2-oxobutanoic acid (R05071, EC 1.1.1.86). Catalysed by ketol-acid reductoisomerase: RD2015_1441.
(3) 3-Hydroxy-3-methyl-2-oxobutanoic acid => (R)-2,3-Dihydroxy-3-methylbutanoate. (R)-2,3-Dihydroxy-3-methylbutanoate + NADP+ <=> 3-Hydroxy-3-methyl-2-oxobutanoic acid + NADPH + H+ (R04440, EC 1.1.1.86). Catalysed by ketol-acid reductoisomerase: RD2015_1441.
  Alternative to steps 2-3: (S)-2-Acetolactate => (R)-2,3-Dihydroxy-3-methylbutanoate. (R)-2,3-Dihydroxy-3-methylbutanoate + NADP+ <=> (S)-2-Acetolactate + NADPH + H+ (R04439, EC 1.1.1.86). Catalysed by ketol-acid reductoisomerase: RD2015_1441.
(4) (R)-2,3-Dihydroxy-3-methylbutanoate => 3-Methyl-2-oxobutanoic acid. (R)-2,3-Dihydroxy-3-methylbutanoate <=> 3-Methyl-2-oxobutanoic acid + H2O (R04441, EC 4.2.1.9). Catalysed by dihydroxy-acid dehydratase: RD2015_3580.
(5) 3-Methyl-2-oxobutanoic acid <=> L-Valine. L-Valine + 2-Oxoglutarate <=> 3-Methyl-2-oxobutanoic acid + L-Glutamate (R01214, EC 2.6.1.42). Catalysed by branched-chain amino acid aminotransferase: RD2015_245.
(6) New starting compound: 2-Oxobutanoate => (S)-2-Aceto-2-hydroxybutanoate. Pyruvate + 2-Oxobutanoate <=> (S)-2-Aceto-2-hydroxybutanoate + CO2 (R08648, EC 2.2.1.6). Catalysed by acetolactate synthase I/II/III large subunit: RD2015_1439, RD2015_3404; acetolactate synthase I/III small subunit: RD2015_1440.
(7) (S)-2-Aceto-2-hydroxybutanoate <=> (R)-3-Hydroxy-3-methyl-2-oxopentanoate (R05069, EC 1.1.1.86). Catalysed by ketol-acid reductoisomerase: RD2015_1441.
(8) (R)-3-Hydroxy-3-methyl-2-oxopentanoate => (R)-2,3-Dihydroxy-3-methylpentanoate. (R)-2,3-Dihydroxy-3-methylpentanoate + NADP+ <=> (R)-3-Hydroxy-3-methyl-2-oxopentanoate + NADPH + H+ (R05068, EC 1.1.1.86). Catalysed by ketol-acid reductoisomerase: RD2015_1441.
(9) (R)-2,3-Dihydroxy-3-methylpentanoate => (S)-3-Methyl-2-oxopentanoic acid. (R)-2,3-Dihydroxy-3-methylpentanoate <=> (S)-3-Methyl-2-oxopentanoic acid + H2O (R05070, EC 4.2.1.9). Catalysed by dihydroxy-acid dehydratase: RD2015_3580.
(10) (S)-3-Methyl-2-oxopentanoic acid <=> L-Isoleucine. L-Isoleucine + 2-Oxoglutarate <=> (S)-3-Methyl-2-oxopentanoic acid + L-Glutamate (R02199, EC 2.6.1.42). Catalysed by branched-chain amino acid aminotransferase: RD2015_245.

## Lysine biosynthesis, succinyl-DAP pathway, aspartate => lysine (module M00016, complete in this genome)
(1) L-Aspartate => 4-Phospho-L-aspartate. ATP + L-Aspartate <=> ADP + 4-Phospho-L-aspartate (R00480, EC 2.7.2.4). Catalysed by aspartate kinase: RD2015_3244.
(2) 4-Phospho-L-aspartate => L-Aspartate 4-semialdehyde. L-Aspartate 4-semialdehyde + Orthophosphate + NADP+ <=> 4-Phospho-L-aspartate + NADPH + H+ (R02291, EC 1.2.1.11). Catalysed by aspartate-semialdehyde dehydrogenase: RD2015_2294.
(3) L-Aspartate 4-semialdehyde => (2S,4S)-4-Hydroxy-2,3,4,5-tetrahydrodipicolinate. L-Aspartate 4-semialdehyde + Pyruvate <=> (2S,4S)-4-Hydroxy-2,3,4,5-tetrahydrodipicolinate + H2O (R10147, EC 4.3.3.7). Catalysed by 4-hydroxy-tetrahydrodipicolinate synthase: RD2015_1910.
(4) (2S,4S)-4-Hydroxy-2,3,4,5-tetrahydrodipicolinate => 2,3,4,5-Tetrahydrodipicolinate. 2,3,4,5-Tetrahydrodipicolinate + NAD+ + H2O <=> (2S,4S)-4-Hydroxy-2,3,4,5-tetrahydrodipicolinate + NADH + H+ (R04198, EC 1.17.1.8). Catalysed by 4-hydroxy-tetrahydrodipicolinate reductase: RD2015_4567. Alternatively: 2,3,4,5-Tetrahydrodipicolinate + NADP+ + H2O <=> (2S,4S)-4-Hydroxy-2,3,4,5-tetrahydrodipicolinate + NADPH + H+ (R04199, EC 1.17.1.8). Catalysed by 4-hydroxy-tetrahydrodipicolinate reductase: RD2015_4567.
(5) 2,3,4,5-Tetrahydrodipicolinate => N-Succinyl-2-L-amino-6-oxoheptanedioate. Succinyl-CoA + 2,3,4,5-Tetrahydrodipicolinate + H2O <=> CoA + N-Succinyl-2-L-amino-6-oxoheptanedioate (R04365, EC 2.3.1.117). Catalysed by 2,3,4,5-tetrahydropyridine-2,6-dicarboxylate N-succinyltransferase: RD2015_2315.
(6) N-Succinyl-2-L-amino-6-oxoheptanedioate => N-Succinyl-LL-2,6-diaminoheptanedioate. N-Succinyl-LL-2,6-diaminoheptanedioate + 2-Oxoglutarate <=> N-Succinyl-2-L-amino-6-oxoheptanedioate + L-Glutamate (R04475, EC 2.6.1.17). Catalysed by acetylornithine/N-succinyldiaminopimelate aminotransferase: RD2015_3638; N-succinyldiaminopimelate aminotransferase: RD2015_2316.
(7) N-Succinyl-LL-2,6-diaminoheptanedioate => LL-2,6-Diaminoheptanedioate. N-Succinyl-LL-2,6-diaminoheptanedioate + H2O <=> Succinate + LL-2,6-Diaminoheptanedioate (R02734, EC 3.5.1.18). Catalysed by succinyl-diaminopimelate desuccinylase: RD2015_1319, RD2015_2313.
(8) LL-2,6-Diaminoheptanedioate <=> meso-2,6-Diaminoheptanedioate (R02735, EC 5.1.1.7). Catalysed by diaminopimelate epimerase: RD2015_668.
(9) meso-2,6-Diaminoheptanedioate => L-Lysine. meso-2,6-Diaminoheptanedioate <=> L-Lysine + CO2 (R00451, EC 4.1.1.20). Catalysed by diaminopimelate decarboxylase: RD2015_1652, RD2015_2930.

## Histidine biosynthesis, PRPP => histidine (module M00026, complete in this genome)
(1) 5-Phospho-alpha-D-ribose 1-diphosphate => 1-(5-Phospho-D-ribosyl)-ATP. 1-(5-Phospho-D-ribosyl)-ATP + Diphosphate <=> ATP + 5-Phospho-alpha-D-ribose 1-diphosphate (R01071, EC 2.4.2.17). Catalysed by ATP phosphoribosyltransferase: RD2015_891; ATP phosphoribosyltransferase regulatory subunit: RD2015_1499.
(2) 1-(5-Phospho-D-ribosyl)-ATP => Phosphoribosyl-AMP. 1-(5-Phospho-D-ribosyl)-ATP + H2O <=> Phosphoribosyl-AMP + Diphosphate (R04035, EC 3.6.1.31). Catalysed by phosphoribosyl-ATP pyrophosphohydrolase: RD2015_1284.
(3) Phosphoribosyl-AMP => 5-(5-Phospho-D-ribosylaminoformimino)-1-(5-phosphoribosyl)-imidazole-4-carboxamide. Phosphoribosyl-AMP + H2O <=> 5-(5-Phospho-D-ribosylaminoformimino)-1-(5-phosphoribosyl)-imidazole-4-carboxamide (R04037, EC 3.5.4.19). Catalysed by phosphoribosyl-AMP cyclohydrolase: RD2015_1283.
(4) 5-(5-Phospho-D-ribosylaminoformimino)-1-(5-phosphoribosyl)-imidazole-4-carboxamide <=> N-(5'-Phospho-D-1'-ribulosylformimino)-5-amino-1-(5''-phospho-D-ribosyl)-4-imidazolecarboxamide (R04640, EC 5.3.1.16). Catalysed by phosphoribosylformimino-5-aminoimidazole carboxamide ribotide isomerase: RD2015_4185.
(5) N-(5'-Phospho-D-1'-ribulosylformimino)-5-amino-1-(5''-phospho-D-ribosyl)-4-imidazolecarboxamide => D-erythro-1-(Imidazol-4-yl)glycerol 3-phosphate. N-(5'-Phospho-D-1'-ribulosylformimino)-5-amino-1-(5''-phospho-D-ribosyl)-4-imidazolecarboxamide + L-Glutamine <=> D-erythro-1-(Imidazol-4-yl)glycerol 3-phosphate + 1-(5'-Phosphoribosyl)-5-amino-4-imidazolecarboxamide + L-Glutamate (R04558, EC 4.3.2.10). Catalysed by imidazole glycerol-phosphate synthase subunit HisF: RD2015_4184; imidazole glycerol-phosphate synthase subunit HisH: RD2015_4186.
(6) D-erythro-1-(Imidazol-4-yl)glycerol 3-phosphate => 3-(Imidazol-4-yl)-2-oxopropyl phosphate. D-erythro-1-(Imidazol-4-yl)glycerol 3-phosphate <=> 3-(Imidazol-4-yl)-2-oxopropyl phosphate + H2O (R03457, EC 4.2.1.19). Catalysed by imidazoleglycerol-phosphate dehydratase: RD2015_4187.
(7) 3-(Imidazol-4-yl)-2-oxopropyl phosphate => L-Histidinol phosphate. L-Histidinol phosphate + 2-Oxoglutarate <=> 3-(Imidazol-4-yl)-2-oxopropyl phosphate + L-Glutamate (R03243, EC 2.6.1.9). Catalysed by histidinol-phosphate aminotransferase: RD2015_1085, RD2015_4188.
(8) L-Histidinol phosphate => L-Histidinol. L-Histidinol phosphate + H2O <=> L-Histidinol + Orthophosphate (R03013, EC 3.1.3.15). Catalysed by histidinol-phosphatase: RD2015_3630.
(9) L-Histidinol => L-Histidinal. L-Histidinol + NAD+ <=> L-Histidinal + NADH + H+ (R03012, EC 1.1.1.23). Catalysed by histidinol dehydrogenase: RD2015_892.
(10) L-Histidinal => L-Histidine. L-Histidinal + H2O + NAD+ <=> L-Histidine + NADH + H+ (R01163, EC 1.1.1.23). Catalysed by histidinol dehydrogenase: RD2015_892.

## Shikimate pathway, phosphoenolpyruvate + erythrose-4P => chorismate (module M00022, complete in this genome)
(1) Phosphoenolpyruvate + D-Erythrose 4-phosphate => 2-Dehydro-3-deoxy-D-arabino-heptonate 7-phosphate. Phosphoenolpyruvate + D-Erythrose 4-phosphate + H2O <=> 2-Dehydro-3-deoxy-D-arabino-heptonate 7-phosphate + Orthophosphate (R01826, EC 2.5.1.54). Catalysed by 3-deoxy-7-phosphoheptulonate synthase: RD2015_1924, RD2015_927.
(2) 2-Dehydro-3-deoxy-D-arabino-heptonate 7-phosphate => 3-Dehydroquinate. 2-Dehydro-3-deoxy-D-arabino-heptonate 7-phosphate <=> 3-Dehydroquinate + Orthophosphate (R03083, EC 4.2.3.4). Catalysed by 3-dehydroquinate synthase: RD2015_974.
(3) 3-Dehydroquinate => 3-Dehydroshikimate. 3-Dehydroquinate <=> 3-Dehydroshikimate + H2O (R03084, EC 4.2.1.10). Catalysed by 3-dehydroquinate dehydratase II: RD2015_4151.
(4) 3-Dehydroshikimate => Shikimate. Shikimate + NADP+ <=> 3-Dehydroshikimate + NADPH + H+ (R02413, EC 1.1.1.25). Catalysed by shikimate dehydrogenase: RD2015_4147.
(5) Shikimate => Shikimate 3-phosphate. ATP + Shikimate <=> ADP + Shikimate 3-phosphate (R02412, EC 2.7.1.71). Catalysed by shikimate kinase: RD2015_973.
(6) Shikimate 3-phosphate => 5-O-(1-Carboxyvinyl)-3-phosphoshikimate. Phosphoenolpyruvate + Shikimate 3-phosphate <=> Orthophosphate + 5-O-(1-Carboxyvinyl)-3-phosphoshikimate (R03460, EC 2.5.1.19). Catalysed by 3-phosphoshikimate 1-carboxyvinyltransferase: RD2015_1860.
(7) 5-O-(1-Carboxyvinyl)-3-phosphoshikimate => Chorismate. 5-O-(1-Carboxyvinyl)-3-phosphoshikimate <=> Chorismate + Orthophosphate (R01714, EC 4.2.3.5). Catalysed by chorismate synthase: RD2015_2979.

## Tryptophan biosynthesis, chorismate => tryptophan (module M00023, complete in this genome)
(1) Chorismate => Anthranilate. Chorismate + Ammonia <=> Anthranilate + Pyruvate + H2O (R00985, EC 4.1.3.27). Catalysed by anthranilate synthase component I: RD2015_523; anthranilate synthase component II: RD2015_524. Alternatively: Chorismate + L-Glutamine <=> Anthranilate + Pyruvate + L-Glutamate (R00986, EC 4.1.3.27). Catalysed by anthranilate synthase component I: RD2015_523; anthranilate synthase component II: RD2015_524.
(2) Anthranilate => N-(5-Phospho-D-ribosyl)anthranilate. N-(5-Phospho-D-ribosyl)anthranilate + Diphosphate <=> Anthranilate + 5-Phospho-alpha-D-ribose 1-diphosphate (R01073, EC 2.4.2.18). Catalysed by anthranilate phosphoribosyltransferase: RD2015_526.
(3) N-(5-Phospho-D-ribosyl)anthranilate <=> 1-(2-Carboxyphenylamino)-1-deoxy-D-ribulose 5-phosphate (R03509, EC 5.3.1.24). Catalysed by phosphoribosylanthranilate isomerase: RD2015_2297.
(4) 1-(2-Carboxyphenylamino)-1-deoxy-D-ribulose 5-phosphate => Indoleglycerol phosphate. 1-(2-Carboxyphenylamino)-1-deoxy-D-ribulose 5-phosphate <=> Indoleglycerol phosphate + CO2 + H2O (R03508, EC 4.1.1.48). Catalysed by indole-3-glycerol phosphate synthase: RD2015_527.
(5) Indoleglycerol phosphate => L-Tryptophan. L-Serine + Indoleglycerol phosphate <=> L-Tryptophan + D-Glyceraldehyde 3-phosphate + H2O (R02722, EC 4.2.1.20). Catalysed by tryptophan synthase alpha chain: RD2015_2299; tryptophan synthase beta chain: RD2015_2298.

## Glycolysis, core module involving three-carbon compounds (module M00002, complete in this genome)
(1) Glycerone phosphate <=> D-Glyceraldehyde 3-phosphate. D-Glyceraldehyde 3-phosphate <=> Glycerone phosphate (R01015, EC 5.3.1.1). Catalysed by triosephosphate isomerase (TIM): RD2015_3010.
(2) D-Glyceraldehyde 3-phosphate <=> 3-Phospho-D-glyceroyl phosphate. D-Glyceraldehyde 3-phosphate + Orthophosphate + NAD+ <=> 3-Phospho-D-glyceroyl phosphate + NADH + H+ (R01061, EC 1.2.1.12). Catalysed by glyceraldehyde 3-phosphate dehydrogenase (phosphorylating): RD2015_4531.
(3) 3-Phospho-D-glyceroyl phosphate <=> 3-Phospho-D-glycerate. ATP + 3-Phospho-D-glycerate <=> ADP + 3-Phospho-D-glyceroyl phosphate (R01512, EC 2.7.2.3). Catalysed by phosphoglycerate kinase: RD2015_613.
(4) 3-Phospho-D-glycerate <=> 2-Phospho-D-glycerate. 2-Phospho-D-glycerate <=> 3-Phospho-D-glycerate (R01518, EC 5.4.2.11). Catalysed by 2,3-bisphosphoglycerate-dependent phosphoglycerate mutase: RD2015_4113; 2,3-bisphosphoglycerate-dependent phosphoglycerate mutase: RD2015_4466.
(5) 2-Phospho-D-glycerate <=> Phosphoenolpyruvate. 2-Phospho-D-glycerate <=> Phosphoenolpyruvate + H2O (R00658, EC 4.2.1.11). Catalysed by enolase 1/2/3: RD2015_2836.
(6) Phosphoenolpyruvate => Pyruvate. ATP + Pyruvate <=> ADP + Phosphoenolpyruvate (R00200, EC 2.7.1.40). Catalysed by pyruvate kinase: RD2015_616.

## Threonine biosynthesis, aspartate => homoserine => threonine (module M00018, complete in this genome)
(1) L-Aspartate => 4-Phospho-L-aspartate. Reaction R00480 (RD2015_3244), as in step 1 of module M00016.
(2) 4-Phospho-L-aspartate => L-Aspartate 4-semialdehyde. Reaction R02291 (RD2015_2294), as in step 2 of module M00016.
(3) L-Aspartate 4-semialdehyde => L-Homoserine. L-Homoserine + NAD+ <=> L-Aspartate 4-semialdehyde + NADH + H+ (R01773, EC 1.1.1.3). Catalysed by homoserine dehydrogenase: RD2015_3031. Alternatively: L-Homoserine + NADP+ <=> L-Aspartate 4-semialdehyde + NADPH + H+ (R01775, EC 1.1.1.3). Catalysed by homoserine dehydrogenase: RD2015_3031.
(4) L-Homoserine => O-Phospho-L-homoserine. ATP + L-Homoserine <=> ADP + O-Phospho-L-homoserine (R01771, EC 2.7.1.39). Catalysed by homoserine kinase type II: RD2015_1671.
(5) O-Phospho-L-homoserine => L-Threonine. O-Phospho-L-homoserine + H2O <=> L-Threonine + Orthophosphate (R01466, EC 4.2.3.1). Catalysed by threonine synthase: RD2015_3030.

## Ornithine biosynthesis, glutamate => ornithine (module M00028, complete in this genome)
(1) L-Glutamate => N-Acetyl-L-glutamate. Acetyl-CoA + L-Glutamate <=> CoA + N-Acetyl-L-glutamate (R00259, EC 2.3.1.1). Catalysed by glutamate N-acetyltransferase / amino-acid N-acetyltransferase: RD2015_1308; amino-acid N-acetyltransferase: RD2015_1581.
(2) N-Acetyl-L-glutamate => N-Acetyl-L-glutamate 5-phosphate. ATP + N-Acetyl-L-glutamate <=> ADP + N-Acetyl-L-glutamate 5-phosphate (R02649, EC 2.7.2.8). Catalysed by acetylglutamate kinase: RD2015_1277.
(3) N-Acetyl-L-glutamate 5-phosphate => N-Acetyl-L-glutamate 5-semialdehyde. N-Acetyl-L-glutamate 5-semialdehyde + Orthophosphate + NADP+ <=> N-Acetyl-L-glutamate 5-phosphate + NADPH + H+ (R03443, EC 1.2.1.38). Catalysed by N-acetyl-gamma-glutamyl-phosphate reductase: RD2015_109.
(4) N-Acetyl-L-glutamate 5-semialdehyde => N-Acetylornithine. N-Acetylornithine + 2-Oxoglutarate <=> N-Acetyl-L-glutamate 5-semialdehyde + L-Glutamate (R02283, EC 2.6.1.11). Catalysed by acetylornithine/N-succinyldiaminopimelate aminotransferase: RD2015_3638.
(5) N-Acetylornithine => L-Ornithine. N-Acetylornithine + L-Glutamate <=> L-Ornithine + N-Acetyl-L-glutamate (R02282, EC 2.3.1.35). Catalysed by glutamate N-acetyltransferase / amino-acid N-acetyltransferase: RD2015_1308.

## Pentose phosphate pathway, non-oxidative phase, fructose-6P => ribose-5P (module M00007, complete in this genome)
(1) D-Fructose 6-phosphate + D-Glyceraldehyde 3-phosphate <=> D-Erythrose 4-phosphate + D-Xylulose 5-phosphate (R01067, EC 2.2.1.1). Catalysed by transketolase: RD2015_4530.
(2) D-Erythrose 4-phosphate + D-Fructose 6-phosphate <=> Sedoheptulose 7-phosphate + D-Glyceraldehyde 3-phosphate. Sedoheptulose 7-phosphate + D-Glyceraldehyde 3-phosphate <=> D-Erythrose 4-phosphate + D-Fructose 6-phosphate (R08575, EC 2.2.1.2). Catalysed by transaldolase: RD2015_993.
(3) Sedoheptulose 7-phosphate + D-Glyceraldehyde 3-phosphate <=> D-Ribose 5-phosphate + D-Xylulose 5-phosphate (R01641, EC 2.2.1.1). Catalysed by transketolase: RD2015_4530.
(4) D-Xylulose 5-phosphate <=> D-Ribulose 5-phosphate. D-Ribulose 5-phosphate <=> D-Xylulose 5-phosphate (R01529, EC 5.1.3.1). Catalysed by ribulose-phosphate 3-epimerase: RD2015_508.
(5) D-Ribulose 5-phosphate <=> D-Ribose 5-phosphate. D-Ribose 5-phosphate <=> D-Ribulose 5-phosphate (R01056, EC 5.3.1.6). Catalysed by ribose 5-phosphate isomerase A: RD2015_1928.

## Serine biosynthesis, glycerate-3P => serine (module M00020, complete in this genome)
(1) 3-Phospho-D-glycerate <=> 3-Phosphonooxypyruvate. 3-Phospho-D-glycerate + NAD+ <=> 3-Phosphonooxypyruvate + NADH + H+ (R01513, EC 1.1.1.95). Catalysed by D-3-phosphoglycerate dehydrogenase / 2-oxoglutarate reductase: RD2015_1800.
(2) 3-Phosphonooxypyruvate <=> O-Phospho-L-serine. O-Phospho-L-serine + 2-Oxoglutarate <=> 3-Phosphonooxypyruvate + L-Glutamate (R04173, EC 2.6.1.52). Catalysed by phosphoserine aminotransferase: RD2015_1863.
(3) O-Phospho-L-serine => L-Serine. O-Phospho-L-serine + H2O <=> L-Serine + Orthophosphate (R00582, EC 3.1.3.3). Catalysed by phosphoserine phosphatase: RD2015_3401.

## Phenylalanine biosynthesis, chorismate => phenylpyruvate => phenylalanine (module M00024, complete in this genome)
(1) Chorismate <=> Prephenate (R01715, EC 5.4.99.5). Catalysed by chorismate mutase / prephenate dehydratase: RD2015_1862.
(2) Prephenate => Phenylpyruvate. Prephenate <=> Phenylpyruvate + H2O + CO2 (R01373, EC 4.2.1.51). Catalysed by chorismate mutase / prephenate dehydratase: RD2015_1862.
(3) Phenylpyruvate => L-Phenylalanine. L-Phenylalanine + 2-Oxoglutarate <=> Phenylpyruvate + L-Glutamate (R00694, EC 2.6.1.1, 2.6.1.57, 2.6.1.9). Catalysed by aspartate aminotransferase: RD2015_685; histidinol-phosphate aminotransferase: RD2015_1085, RD2015_4188; aromatic-amino-acid transaminase: RD2015_2004, RD2015_262.

## Tyrosine biosynthesis, chorismate => HPP => tyrosine (module M00025, complete in this genome)
(1) Chorismate => Prephenate. Reaction R01715 (RD2015_1862), as in step 1 of module M00024.
(2) Prephenate => 3-(4-Hydroxyphenyl)pyruvate. Prephenate + NAD+ <=> 3-(4-Hydroxyphenyl)pyruvate + CO2 + NADH + H+ (R01728, EC 1.3.1.12). Catalysed by prephenate dehydrogenase: RD2015_1861.
(3) 3-(4-Hydroxyphenyl)pyruvate => L-Tyrosine. L-Tyrosine + 2-Oxoglutarate <=> 3-(4-Hydroxyphenyl)pyruvate + L-Glutamate (R00734, EC 2.6.1.1, 2.6.1.57, 2.6.1.9). Catalysed by aspartate aminotransferase: RD2015_685; histidinol-phosphate aminotransferase: RD2015_1085, RD2015_4188; aromatic-amino-acid transaminase: RD2015_2004, RD2015_262.

## Citrate cycle, first carbon oxidation, oxaloacetate => 2-oxoglutarate (module M00010, complete in this genome)
(1) Oxaloacetate + Acetyl-CoA => Citrate. Citrate + CoA <=> Acetyl-CoA + H2O + Oxaloacetate (R00351, EC 2.3.3.1). Catalysed by citrate synthase: RD2015_2753.
(2) Citrate => Isocitrate. Citrate <=> cis-Aconitate + H2O (R01325, EC 4.2.1.3). Catalysed by aconitate hydratase 2 / 2-methylisocitrate dehydratase: RD2015_2765; aconitate hydratase A / 2-methylisocitrate dehydratase: RD2015_1831. Then: Isocitrate <=> cis-Aconitate + H2O (R01900, EC 4.2.1.3). Catalysed by aconitate hydratase 2 / 2-methylisocitrate dehydratase: RD2015_2765; aconitate hydratase A / 2-methylisocitrate dehydratase: RD2015_1831. Alternatively: Citrate <=> Isocitrate (R01324, EC 4.2.1.3). Catalysed by aconitate hydratase 2 / 2-methylisocitrate dehydratase: RD2015_2765; aconitate hydratase A / 2-methylisocitrate dehydratase: RD2015_1831.
(3) Isocitrate => 2-Oxoglutarate. Isocitrate + NADP+ <=> Oxalosuccinate + NADPH + H+ (R01899, EC 1.1.1.42). Catalysed by isocitrate dehydrogenase: RD2015_3296. Then: Oxalosuccinate <=> 2-Oxoglutarate + CO2 (R00268, EC 1.1.1.42). Catalysed by isocitrate dehydrogenase: RD2015_3296. Alternatively: Isocitrate + NADP+ <=> 2-Oxoglutarate + CO2 + NADPH + H+ (R00267, EC 1.1.1.42). Catalysed by isocitrate dehydrogenase: RD2015_3296.

## Proline biosynthesis, glutamate => proline (module M00015, complete in this genome)
(1) L-Glutamate => L-Glutamyl 5-phosphate. ATP + L-Glutamate <=> ADP + L-Glutamyl 5-phosphate (R00239, EC 2.7.2.11). Catalysed by glutamate 5-kinase: RD2015_1059.
(2) L-Glutamyl 5-phosphate => L-Glutamate 5-semialdehyde. L-Glutamate 5-semialdehyde + Orthophosphate + NADP+ <=> L-Glutamyl 5-phosphate + NADPH + H+ (R03313, EC 1.2.1.41). Catalysed by glutamate-5-semialdehyde dehydrogenase: RD2015_4544.
(3) L-Glutamate 5-semialdehyde => (S)-1-Pyrroline-5-carboxylate. L-Glutamate 5-semialdehyde <=> (S)-1-Pyrroline-5-carboxylate + H2O (R03314). Non-enzymatic.
(4) (S)-1-Pyrroline-5-carboxylate => L-Proline. L-Proline + NADP+ <=> (S)-1-Pyrroline-5-carboxylate + NADPH + H+ (R01251, EC 1.5.1.2). Catalysed by pyrroline-5-carboxylate reductase: RD2015_134.

## Arginine biosynthesis, ornithine => arginine (module M00844, complete in this genome)
(1) Carbamoyl phosphate + L-Ornithine => L-Citrulline. Carbamoyl phosphate + L-Ornithine <=> Orthophosphate + L-Citrulline (R01398, EC 2.1.3.3). Catalysed by ornithine carbamoyltransferase: RD2015_3639.
(2) L-Citrulline + L-Aspartate => N-(L-Arginino)succinate. ATP + L-Citrulline + L-Aspartate <=> AMP + Diphosphate + N-(L-Arginino)succinate (R01954, EC 6.3.4.5). Catalysed by argininosuccinate synthase: RD2015_162.
(3) N-(L-Arginino)succinate => L-Arginine + Fumarate. N-(L-Arginino)succinate <=> Fumarate + L-Arginine (R01086, EC 4.3.2.1). Catalysed by argininosuccinate lyase: RD2015_3725.

## Cysteine biosynthesis, serine => cysteine (module M00021, complete in this genome)
(1) L-Serine => O-Acetyl-L-serine. L-Serine + Acetyl-CoA <=> O-Acetyl-L-serine + CoA (R00586, EC 2.3.1.30). Catalysed by serine O-acetyltransferase: RD2015_2453, RD2015_2827, RD2015_3877.
(2) O-Acetyl-L-serine + Hydrogen sulfide => L-Cysteine. O-Acetyl-L-serine + Hydrogen sulfide <=> L-Cysteine + Acetate (R00897, EC 2.5.1.47). Catalysed by cysteine synthase: RD2015_1209, RD2015_2894.

## Cysteine biosynthesis, homocysteine + serine => cysteine (module M00338, complete in this genome)
(1) L-Serine + L-Homocysteine => L-Cystathionine. L-Serine + L-Homocysteine <=> L-Cystathionine + H2O (R01290, EC 4.2.1.22). Catalysed by cystathionine beta-synthase: RD2015_67.
(2) L-Cystathionine => L-Cysteine. L-Cystathionine + H2O <=> L-Cysteine + Ammonia + 2-Oxobutanoate (R01001, EC 4.4.1.1). Catalysed by cystathionine gamma-lyase: RD2015_66.

## Methionine biosynthesis, aspartate => homoserine => methionine (module M00017, partly present)
(1) L-Aspartate => 4-Phospho-L-aspartate. Reaction R00480 (RD2015_3244), as in step 1 of module M00016.
(2) 4-Phospho-L-aspartate => L-Aspartate 4-semialdehyde. Reaction R02291 (RD2015_2294), as in step 2 of module M00016.
(3) L-Aspartate 4-semialdehyde => L-Homoserine. Reaction R01773 (RD2015_3031), as in step 3 of module M00018. Alternatively: Reaction R01775 (RD2015_3031), as in step 3 of module M00018.
(4) L-Homoserine => O-Succinyl-L-homoserine. Succinyl-CoA + L-Homoserine <=> CoA + O-Succinyl-L-homoserine (R01777, EC 2.3.1.46). Catalysed by homoserine O-acetyltransferase/O-succinyltransferase: RD2015_2893, RD2015_4593.
(5) O-Succinyl-L-homoserine => L-Cystathionine. Reaction R03260. No gene is listed for this step.
(6) From the product of step 3: L-Homoserine => O-Phospho-L-homoserine. Reaction R01771 (RD2015_1671), as in step 4 of module M00018.
(7) O-Phospho-L-homoserine => L-Cystathionine. Reaction R13363. No gene is listed for this step.
(8) L-Cystathionine => L-Homocysteine. L-Cystathionine + H2O <=> L-Homocysteine + Ammonia + Pyruvate (R01286, EC 4.4.1.13). Catalysed by cysteine-S-conjugate beta-lyase: RD2015_3363.
(9) L-Homocysteine => L-Methionine. 5-Methyltetrahydrofolate + L-Homocysteine <=> Tetrahydrofolate + L-Methionine (R00946, EC 2.1.1.13). Catalysed by 5-methyltetrahydrofolate--homocysteine methyltransferase: RD2015_365, RD2015_367.

## Isoleucine biosynthesis, pyruvate => 2-oxobutanoate (module M00535, partly present)
(1) Pyruvate => (R)-2-Methylmalate. Reaction R07399. No gene is listed for this step.
(2) (R)-2-Methylmalate => 2-Methylmaleate. (R)-2-Methylmalate <=> 2-Methylmaleate + H2O (R03896, EC 4.2.1.35). Catalysed by 3-isopropylmalate/(R)-2-methylmalate dehydratase large subunit: RD2015_2291; 3-isopropylmalate/(R)-2-methylmalate dehydratase small subunit: RD2015_2292.
(3) 2-Methylmaleate => D-erythro-3-Methylmalate. 2-Methylmaleate + H2O <=> D-erythro-3-Methylmalate (R03898, EC 4.2.1.35). Catalysed by 3-isopropylmalate/(R)-2-methylmalate dehydratase large subunit: RD2015_2291; 3-isopropylmalate/(R)-2-methylmalate dehydratase small subunit: RD2015_2292.
(4) D-erythro-3-Methylmalate => 2-Oxobutanoate. 2-Oxobutanoate + CO2 + NADH + H+ <=> D-erythro-3-Methylmalate + NAD+ (R00994, EC 1.1.1.85). Catalysed by 3-isopropylmalate dehydrogenase: RD2015_2293.

## Further reactions
  L-Threonine => 2-Oxobutanoate. L-Threonine <=> 2-Oxobutanoate + Ammonia (R00996, EC 4.3.1.19). Catalysed by threonine dehydratase: RD2015_955; L-serine/L-threonine ammonia-lyase: RD2015_4289.
  L-Methionine => S-Adenosyl-L-methionine. Orthophosphate + Diphosphate + S-Adenosyl-L-methionine <=> ATP + L-Methionine + H2O (R00177, EC 2.5.1.6). Catalysed by S-adenosylmethionine synthetase: RD2015_666.
  L-Arginine => L-Ornithine + Urea. L-Arginine + H2O <=> L-Ornithine + Urea (R00551, EC 3.5.3.1). Catalysed by arginase: RD2015_2895, RD2015_3803.
  D-Fructose 1,6-bisphosphate <=> D-Glyceraldehyde 3-phosphate. D-Fructose 1,6-bisphosphate <=> Glycerone phosphate + D-Glyceraldehyde 3-phosphate (R01068, EC 4.1.2.13). Catalysed by fructose-bisphosphate aldolase, class II: RD2015_618.
  Prephenate => L-Arogenate. Oxaloacetate + L-Arogenate <=> L-Aspartate + Prephenate (R01731, EC 2.6.1.57). Catalysed by aromatic-amino-acid transaminase: RD2015_2004, RD2015_262.
  L-Arogenate => L-Phenylalanine. L-Arogenate <=> L-Phenylalanine + H2O + CO2 (R00691, EC 4.2.1.51). Catalysed by chorismate mutase / prephenate dehydratase: RD2015_1862.
  D-Ribose 5-phosphate => 5-Phospho-alpha-D-ribose 1-diphosphate. ATP + D-Ribose 5-phosphate <=> AMP + 5-Phospho-alpha-D-ribose 1-diphosphate (R01049, EC 2.7.6.1). Catalysed by ribose-phosphate pyrophosphokinase: RD2015_1097, RD2015_4114.
  3-Methyl-2-oxobutanoic acid => alpha-Isopropylmalate. alpha-Isopropylmalate + CoA <=> Acetyl-CoA + 3-Methyl-2-oxobutanoic acid + H2O (R01213, EC 2.3.3.13). Catalysed by 2-isopropylmalate synthase: RD2015_1443, RD2015_1444.
  alpha-Isopropylmalate => (2R,3S)-3-Isopropylmalate. (2R,3S)-3-Isopropylmalate <=> alpha-Isopropylmalate (R10170, EC 4.2.1.33). Catalysed by 3-isopropylmalate/(R)-2-methylmalate dehydratase large subunit: RD2015_2291; 3-isopropylmalate/(R)-2-methylmalate dehydratase small subunit: RD2015_2292.
  (2R,3S)-3-Isopropylmalate => 4-Methyl-2-oxopentanoate. (2R,3S)-3-Isopropylmalate + NAD+ <=> 4-Methyl-2-oxopentanoate + CO2 + NADH + H+ (R10052, EC 1.1.1.85). Catalysed by 3-isopropylmalate dehydrogenase: RD2015_2293.
  L-Aspartate <=> Oxaloacetate. L-Aspartate + 2-Oxoglutarate <=> Oxaloacetate + L-Glutamate (R00355, EC 2.6.1.1). Catalysed by aspartate aminotransferase: RD2015_685.
  L-Aspartate => L-Asparagine. ATP + L-Aspartate + L-Glutamine + H2O <=> AMP + Diphosphate + L-Asparagine + L-Glutamate (R00578, EC 6.3.5.4). Catalysed by asparagine synthase (glutamine-hydrolysing): RD2015_1819, RD2015_2943.
  L-Glutamine => L-Glutamate. 2 L-Glutamate + NADP+ <=> L-Glutamine + 2-Oxoglutarate + NADPH + H+ (R00114, EC 1.4.1.13). Catalysed by glutamate synthase (NADPH) large chain: RD2015_977; glutamate synthase (NADPH) small chain: RD2015_978.
  L-Threonine <=> Glycine. L-Threonine <=> Glycine + Acetaldehyde (R00751, EC 4.1.2.48). Catalysed by threonine aldolase: RD2015_525.
  Glycine <=> L-Serine. 5,10-Methylenetetrahydrofolate + Glycine + H2O <=> Tetrahydrofolate + L-Serine (R00945, EC 2.1.2.1). Catalysed by glycine hydroxymethyltransferase: RD2015_2369.
  L-Serine => Pyruvate. L-Serine <=> Pyruvate + Ammonia (R00220, EC 4.3.1.17, 4.3.1.19). Catalysed by L-serine dehydratase: RD2015_2967; threonine dehydratase: RD2015_955; L-serine/L-threonine ammonia-lyase: RD2015_4289.
  L-Ornithine => L-Proline. L-Ornithine <=> L-Proline + Ammonia (R00671, EC 4.3.1.12). Catalysed by ornithine cyclodeaminase: RD2015_3905.
  2-Oxoglutarate <=> L-Glutamate. L-Alanine + 2-Oxoglutarate <=> Pyruvate + L-Glutamate (R00258, EC 2.6.1.2). Catalysed by alanine-synthesizing transaminase: RD2015_3032.
  (S)-1-Pyrroline-5-carboxylate => L-Proline. L-Proline + NAD+ <=> (S)-1-Pyrroline-5-carboxylate + NADH + H+ (R01248, EC 1.5.1.2). Catalysed by pyrroline-5-carboxylate reductase: RD2015_134.
  O-Phospho-L-serine => L-Cysteine. O-Phospho-L-serine + Hydrogen sulfide <=> L-Cysteine + Orthophosphate (R07274, EC 2.5.1.47). Catalysed by cysteine synthase: RD2015_1209, RD2015_2894.
  O-Acetyl-L-serine => S-Sulfo-L-cysteine. O-Acetyl-L-serine + Thiosulfate <=> S-Sulfo-L-cysteine + Acetate (R03132, EC 2.5.1.144). Catalysed by S-sulfo-L-cysteine synthase (O-acetyl-L-serine-dependent): RD2015_2792.
  L-Histidinol => L-Histidine. L-Histidinol + 2 NAD+ + H2O <=> L-Histidine + 2 NADH + 2 H+ (R01158, EC 1.1.1.23). Catalysed by histidinol dehydrogenase: RD2015_892.
  L-Leucine <=> 4-Methyl-2-oxopentanoate. L-Leucine + 2-Oxoglutarate <=> 4-Methyl-2-oxopentanoate + L-Glutamate (R01090, EC 2.6.1.42). Catalysed by branched-chain amino acid aminotransferase: RD2015_245.

## Modules complete in this genome
  Valine/isoleucine biosynthesis, pyruvate => valine / 2-oxobutanoate => isoleucine (M00019)
  Serine biosynthesis, glycerate-3P => serine (M00020)
  Cysteine biosynthesis, serine => cysteine (M00021)
  Shikimate pathway, phosphoenolpyruvate + erythrose-4P => chorismate (M00022)
  Tryptophan biosynthesis, chorismate => tryptophan (M00023)
  Phenylalanine biosynthesis, chorismate => phenylpyruvate => phenylalanine (M00024)
  Tyrosine biosynthesis, chorismate => HPP => tyrosine (M00025)
  Histidine biosynthesis, PRPP => histidine (M00026)
  Ornithine biosynthesis, glutamate => ornithine (M00028)
  Cysteine biosynthesis, homocysteine + serine => cysteine (M00338)
  Citrate cycle, first carbon oxidation, oxaloacetate => 2-oxoglutarate (M00010)
  Glycolysis, core module involving three-carbon compounds (M00002)
  PRPP biosynthesis, ribose-5P => PRPP (M00005)
  Pentose phosphate pathway, non-oxidative phase, fructose-6P => ribose-5P (M00007)
  Proline biosynthesis, glutamate => proline (M00015)
  Lysine biosynthesis, succinyl-DAP pathway, aspartate => lysine (M00016)
  Threonine biosynthesis, aspartate => homoserine => threonine (M00018)
  Isoleucine biosynthesis, threonine => 2-oxobutanoate => isoleucine (M00570)
  Leucine biosynthesis, 2-oxoisovalerate => 2-oxoisocaproate (M00432)
  Arginine biosynthesis, ornithine => arginine (M00844)
